KBase model GCF_000017425.1: Reactions with no subsystem (part 1 of 2)
Organism: Bacillus cytotoxicus NVH 391-98
265 reactions and 206 genes.

- 24 UDP-glucose + Palmitoyllipoteichoic acid (n=24), linked, unsubstituted <-> 24 UDP + Palmitoyllipoteichoic acid (n=24), linked, glucose substituted in the cytosol. palmitoyl-lipoteichoic acid synthesis (n=24), linked, glucose substituted (EC 2.4.1.52), encoded by BCER98_RS19810.
- ATP + CoA + fa6 -> PPi + AMP + fa6coa in the cytosol. FACOAL160(ISO) (EC 6.2.1.3), encoded by BCER98_RS04655 and BCER98_RS04010 and BCER98_RS16280.
- fa6coa + 1-isohexadecanoyl-sn-glycerol 3-phosphate -> CoA + H+ + 1,2-diisohexadecanoyl-sn-glycerol 3-phosphate in the cytosol. isohexadecanoyl-1-acylglycerol-3-phosphate O-acyltransferase (EC 2.3.1.51), encoded by BCER98_RS01185 and BCER98_RS08560.
- CTP + 1,2-diisohexadecanoyl-sn-glycerol 3-phosphate <-> PPi + H+ + CDP-1,2-diisohexadecanoylglycerol in the cytosol. isohexadecanoyl-phosphatidate cytidylyltransferase (EC 2.7.7.41), encoded by BCER98_RS12530.
- L-Serine + CDP-1,2-diisohexadecanoylglycerol -> CMP + 2 H+ + Diisohexadecanoylphosphatidylserine in the cytosol. isohexadecanoyl-CDPdiacylglycerol-serine O-phosphatidyltransferase (EC 2.7.8.8), encoded by pssA [BCER98_RS06140].
- 2 H+ + Diisohexadecanoylphosphatidylserine <-> CO2 + Diisohexadecanoylphosphatidylethanolamine in the cytosol. isohexadecanoyl-phosphatidylserine decarboxylase (EC 4.1.1.65), encoded by BCER98_RS15450.
- Glycerol-3-phosphate + CDP-1,2-diisohexadecanoylglycerol <-> CMP + Diisohexadecanoylphosphatidylglycerophosphate in the cytosol. isohexadecanoyl-CDPdiacylglycerol:sn-glycerol-3-phosphate 3-phosphatidyltransferase (EC 2.7.8.5), encoded by pgsA [BCER98_RS12325].
- H2O + Diisohexadecanoylphosphatidylglycerophosphate -> Phosphate + H+ + Diisohexadecanoylphosphatidylglycerol in the cytosol. isohexadecanoyl-Phosphatidylglycerophosphate phosphohydrolase (EC 3.1.3.27), encoded by BCER98_RS05505 and BCER98_RS08820.
- 2 Diisohexadecanoylphosphatidylglycerol <-> Glycerol + Isohexadecanoylcardiolipin (B. subtilis) in the cytosol. isohexadecanoyl-cardiolipin synthase, encoded by cls [BCER98_RS04990] and cls [BCER98_RS19490] and cls [BCER98_RS08075].
- 2 Phosphatidylglycerol dioctadecanoyl <-> Glycerol + Stearoylcardiolipin (B. subtilis) in the cytosol. stearoyl-cardiolipin synthase, encoded by cls [BCER98_RS19490] and cls [BCER98_RS04990] and cls [BCER98_RS08075].
- 2 Diisoheptadecanoylphosphatidylglycerol <-> Glycerol + Isoheptadecanoylcardiolipin (B. subtilis) in the cytosol. isoheptadecanoyl-cardiolipin synthase, encoded by cls [BCER98_RS04990] and cls [BCER98_RS19490] and cls [BCER98_RS08075].
- 2 Dianteisoheptadecanoylphosphatidylglycerol <-> Glycerol + Anteisoheptadecanoylcardiolipin (B. subtilis) in the cytosol. anteisoheptadecanoyl-cardiolipin synthase, encoded by cls [BCER98_RS19490] and cls [BCER98_RS04990] and cls [BCER98_RS08075].
- 2 Phosphatidylglycerol ditetradecanoyl <-> Glycerol + Myristoylcardiolipin (B. subtilis) in the cytosol. myristoyl-cardiolipin synthase, encoded by cls [BCER98_RS19490] and cls [BCER98_RS04990] and cls [BCER98_RS08075].
- 2 Diisopentadecanoylphosphatidylglycerol <-> Glycerol + Isopentadecanoylcardiolipin (B. subtilis) in the cytosol. isopentadecanoyl-cardiolipin synthase, encoded by cls [BCER98_RS04990] and cls [BCER98_RS19490] and cls [BCER98_RS08075].
- 2 Phosphatidylglycerol dihexadecanoyl <-> Glycerol + Palmitoylcardiolipin (B. subtilis) in the cytosol. palmitoyl-cardiolipin synthase, encoded by cls [BCER98_RS04990] and cls [BCER98_RS19490] and cls [BCER98_RS08075].
- 2 Diisotetradecanoylphosphatidylglycerol <-> Glycerol + Isotetradecanoylcardiolipin (B. subtilis) in the cytosol. isotetradecanoyl-cardiolipin synthase, encoded by cls [BCER98_RS04990] and cls [BCER98_RS19490] and cls [BCER98_RS08075].
- 2 Dianteisopentadecanoylphosphatidylglycerol <-> Glycerol + Anteisopentadecanoylcardiolipin (B. subtilis) in the cytosol. anteisopentadecanoyl-cardiolipin synthase, encoded by cls [BCER98_RS04990] and cls [BCER98_RS19490] and cls [BCER98_RS08075].
- 41.2914 ATP + 0.00793966 NAD + 0.00793966 NADP + 0.00793966 CoA + 0.00793966 FAD + 0.00793966 Pyridoxal phosphate + 0.00793966 S-Adenosyl-L-methionine + 0.261005 L-Glutamate + 0.00793966 Heme + 0.00793966 Mn2+ + 0.409331 Glycine + 0.00793966 Zn2+ + 0.267561 L-Alanine + 0.0424026 GTP + 0.323695 L-Lysine + 0.148326 L-Aspartate + 0.00793966 GSH + 0.00793966 Sulfate + 0.193398 L-Arginine + 0.0261242 CTP + 0.261005 L-Glutamine + 0.216753 L-Serine + 0.00793966 TPP + 0.00793966 Cu2+ + 0.113498 L-Methionine + 0.0282247 UTP + 0.00793966 Ca2+ + 0.0544956 L-Tryptophan + 0.176189 L-Phenylalanine + 41.257 H+ + 0.11104 L-Tyrosine + 0.056954 L-Cysteine + 0.00793966 Tetrahydrofolate + 0.00793966 Cl- + 0.34746 L-Leucine + 0.0172284 dATP + 0.00793966 Putrescine + 0.0819482 L-Histidine + 0.161028 L-Proline + 0.148326 L-Asparagine + 0.00793966 Co2+ + 0.307716 L-Valine + 0.186842 L-Threonine + 0.00793966 Calomide + 0.00793966 10-Formyltetrahydrofolate + 0.00793966 K+ + 0.00793966 Riboflavin + 0.00964895 dGTP + 0.00793966 Mg + 0.00793966 Spermidine + 0.270429 L-Isoleucine + 0.00793966 5-Methyltetrahydrofolate + 0.00964895 dCTP + 0.0172284 TTP + 0.00793966 Siroheme + 0.00180606 Bactoprenyl diphosphate + 0.00793966 Fe2+ + 0.00793966 fe3 + 0.00180606 tcam + 0.00793966 ACP + 0.00793966 2-Demethylmenaquinone 8 + 0.00793966 Menaquinone 8 + 0.00858713 phosphatidylethanolamine dioctadecanoyl + 0.00858713 Phosphatidylglycerol dioctadecanoyl + 0.00793966 Ubiquinone-8 + 0.00180606 Peptidoglycan polymer (n subunits) + 0.00180606 glycerol teichoic acid (n=45), linked, unsubstituted + 0.00180606 glycerol teichoic acid (n=45), linked, D-ala substituted + 0.00180606 glycerol teichoic acid (n=45), linked, glucose substituted + 0.00858713 Diisoheptadecanoylphosphatidylethanolamine + 0.00858713 Dianteisoheptadecanoylphosphatidylethanolamine + 0.00858713 Diisoheptadecanoylphosphatidylglycerol + 0.00858713 Dianteisoheptadecanoylphosphatidylglycerol + 0.00180606 Stearoyllipoteichoic acid (n=24), linked, unsubstituted + 0.00180606 Isoheptadecanoyllipoteichoic acid (n=24), linked, unsubstituted + 0.00180606 Anteisoheptadecanoyllipoteichoic acid (n=24), linked, unsubstituted + 0.00180606 Stearoyllipoteichoic acid (n=24), linked, glucose substituted + 0.00180606 Isoheptadecanoyllipoteichoic acid (n=24), linked, glucose substituted + 0.00180606 Anteisoheptadecanoyllipoteichoic acid (n=24), linked, glucose substituted + 0.00180606 Stearoyllipoteichoic acid (n=24), linked, N-acetyl-D-glucosamine + 0.00180606 Isoheptadecanoyllipoteichoic acid (n=24), linked, N-acetyl-D-glucosamine + 0.00180606 Anteisoheptadecanoyllipoteichoic acid (n=24), linked, N-acetyl-D-glucosamine + 0.00180606 Stearoyllipoteichoic acid (n=24), linked, D-alanine substituted + 0.00180606 Isoheptadecanoyllipoteichoic acid (n=24), linked, D-alanine substituted + 0.00180606 Anteisoheptadecanoyllipoteichoic acid (n=24), linked, D-alanine substituted + 0.00858713 Stearoylcardiolipin (B. subtilis) + 0.00858713 Isoheptadecanoylcardiolipin (B. subtilis) + 0.00858713 Anteisoheptadecanoylcardiolipin (B. subtilis) + Protein biosynthesis + DNA replication + RNA transcription -> 45.354 H2O + 41.257 ADP + 41.2491 Phosphate + 0.184901 PPi + 0.00793966 Dimethylbenzimidazole + 0.00793966 Cobinamide + Biomass + 0.00793966 apo-ACP + 0.00722423 Peptidoglycan polymer (n-1 subunits) in the cytosol. GramPositiveBiomass auto biomass, no gene assigned.
- Undecaprenyl-diphospho-N-acetylmuramoyl--N-acetylglucosamine-L-ala-D-glu-meso-2-6-diaminopimeloyl-D-ala-D-ala + Peptidoglycan polymer (n-1 subunits) <-> Bactoprenyl diphosphate + Peptidoglycan polymer (n subunits) in the cytosol. Peptidoglycan subunit synthesis, encoded by BCER98_RS19595 and BCER98_RS08930 and BCER98_RS04570 and BCER98_RS06335 and BCER98_RS06780.
- Prenol-45n teichoic acid-alanine substituted + Peptidoglycan polymer (n-1 subunits) -> H+ + Undecaprenylphosphate + glycerol teichoic acid (n=45), linked, D-ala substituted in the cytosol. Teichoic acid (D-alanine substituted) export (EC 3.6.3.40), no gene assigned.
- Prenol-45n teichoic acid + Peptidoglycan polymer (n-1 subunits) -> H+ + Undecaprenylphosphate + glycerol teichoic acid (n=45), linked, unsubstituted in the cytosol. Teichoic acid (unsubstituted) export (EC 3.6.3.40), no gene assigned.
- Prenol-45n teichoic acid-glucose substituted + Peptidoglycan polymer (n-1 subunits) -> H+ + Undecaprenylphosphate + glycerol teichoic acid (n=45), linked, glucose substituted in the cytosol. Teichoic acid (glucose substituted) export (EC 3.6.3.40), no gene assigned.
- ATP + 1,2-Diisohexadecanoyl-sn-glycerol <-> ADP + 1,2-diisohexadecanoyl-sn-glycerol 3-phosphate in the cytosol. isohexadecanoyl-Diacylglycerol kinase (EC 2.7.1.107), encoded by BCER98_RS15265.
- Glycerol-3-phosphate + fa6coa -> CoA + 1-isohexadecanoyl-sn-glycerol 3-phosphate in the cytosol. isohexadecanoyl-glycerol-3-phosphate O-acyltransferase (EC 2.3.1.15), encoded by plsY [BCER98_RS11465] and plsX [BCER98_RS12685].
- CoA + 2 H+ + 14-methyl-pentadecanoyl-ACP <-> fa6coa + ACP in the cytosol. 14-methyl-pentadecanoyl-ACP:[acyl-carrier-protein] transferase (EC 2.3.1.0), encoded by BCER98_RS16105 and fabD [BCER98_RS12680].
- CoA + Myristoyl-ACP <-> Myristoyl-CoA + ACP in the cytosol. [Acyl-carrier-protein] acetyltransferase, encoded by BCER98_RS16105 and fabD [BCER98_RS12680].
- Glycerol-3-phosphate + Myristoyl-CoA -> CoA + 1-tetradecanoyl-sn-glycerol 3-phosphate in the cytosol. myristoyl-glycerol-3-phosphate O-acyltransferase (EC 2.3.1.15), encoded by plsY [BCER98_RS11465] and plsX [BCER98_RS12685].
- H+ + Myristoyl-CoA + 1-tetradecanoyl-sn-glycerol 3-phosphate -> CoA + 1,2-ditetradecanoyl-sn-glycerol 3-phosphate in the cytosol. myristoyl-1-acylglycerol-3-phosphate O-acyltransferase (EC 2.3.1.51), encoded by BCER98_RS01185 and BCER98_RS08560.
- CoA + H+ + Octodecanoyl-ACP <-> strcoa + ACP in the cytosol. stearyl-ACP:[acyl-carrier-protein] transferase (EC 2.3.1.3), encoded by BCER98_RS16105 and fabD [BCER98_RS12680].
- H+ + strcoa + 1-octadecanoyl-sn-glycerol 3-phosphate -> CoA + 1,2-dioctadecanoyl-sn-glycerol 3-phosphate in the cytosol. stearoyl-1-acylglycerol-3-phosphate O-acyltransferase (EC 2.3.1.51), encoded by BCER98_RS01185 and BCER98_RS08560.
- CoA + 2 H+ + 13-methyl-tetra-decanoyl-ACP <-> fa3coa + ACP in the cytosol. 13-methyl-tetra-decanoyl-ACP:[acyl-carrier-protein] transferase (EC 2.3.1.0), encoded by BCER98_RS16105 and fabD [BCER98_RS12680].
- Glycerol-3-phosphate + fa3coa -> CoA + 1-isopentadecanoyl-sn-glycerol 3-phosphate in the cytosol. isopentadecanoyl-glycerol-3-phosphate O-acyltransferase (EC 2.3.1.15), encoded by plsY [BCER98_RS11465] and plsX [BCER98_RS12685].
- fa3coa + 1-isopentadecanoyl-sn-glycerol 3-phosphate -> CoA + H+ + 1,2-diisopentadecanoyl-sn-glycerol 3-phosphate in the cytosol. isopentadecanoyl-1-acylglycerol-3-phosphate O-acyltransferase (EC 2.3.1.51), encoded by BCER98_RS01185 and BCER98_RS08560.
- ATP + 1,2-Diisopentadecanoyl-sn-glycerol <-> ADP + 1,2-diisopentadecanoyl-sn-glycerol 3-phosphate in the cytosol. isopentadecanoyl-Diacylglycerol kinase (EC 2.7.1.107), encoded by BCER98_RS15265.
- CTP + 1,2-diisopentadecanoyl-sn-glycerol 3-phosphate <-> PPi + H+ + CDP-1,2-diisopentadecanoylglycerol in the cytosol. isopentadecanoyl-phosphatidate cytidylyltransferase (EC 2.7.7.41), encoded by BCER98_RS12530.
- Glycerol-3-phosphate + CDP-1,2-diisopentadecanoylglycerol <-> CMP + Diisopentadecanoylphosphatidylglycerophosphate in the cytosol. isopentadecanoyl-CDPdiacylglycerol:sn-glycerol-3-phosphate 3-phosphatidyltransferase (EC 2.7.8.5), encoded by pgsA [BCER98_RS12325].
- H2O + Diisopentadecanoylphosphatidylglycerophosphate -> Phosphate + H+ + Diisopentadecanoylphosphatidylglycerol in the cytosol. isopentadecanoyl-Phosphatidylglycerophosphate phosphohydrolase (EC 3.1.3.27), encoded by BCER98_RS05505 and BCER98_RS08820.
- L-Serine + CDP-1,2-diisopentadecanoylglycerol -> CMP + 2 H+ + Diisopentadecanoylphosphatidylserine in the cytosol. isopentadecanoyl-CDPdiacylglycerol-serine O-phosphatidyltransferase (EC 2.7.8.8), encoded by pssA [BCER98_RS06140].
- 2 H+ + Diisopentadecanoylphosphatidylserine <-> CO2 + Diisopentadecanoylphosphatidylethanolamine in the cytosol. isopentadecanoyl-phosphatidylserine decarboxylase (EC 4.1.1.65), encoded by BCER98_RS15450.
- 2-Methylbutyryl-CoA + ACP <-> CoA + H+ + 2-methylbutyryl-ACP in the cytosol. 2-methylbutanoyl-CoA:[acyl-carrier-protein] transferase (EC 2.3.1.0), encoded by BCER98_RS16105 and fabD [BCER98_RS12680].
- Malonyl-acyl-carrierprotein- + 2-methylbutyryl-ACP -> CO2 + ACP + 4-methyl-3-oxo-hexanoyl-ACP in the cytosol. 4-methyl-3-oxo-hexanoyl-ACP:malonyl-[acyl-carrier-protein] C-acyltransferase (decarboxylating) (EC 2.3.1.0), encoded by BCER98_RS04905 and fabF [BCER98_RS04910] and BCER98_RS09425 and BCER98_RS11150.
- Isobutyryl-CoA + ACP <-> CoA + H+ + isobutyryl-ACP in the cytosol. 2-methylpropionyl-CoA:[acyl-carrier-protein] transferase (EC 2.3.1.0), encoded by BCER98_RS16105 and fabD [BCER98_RS12680].
- Malonyl-acyl-carrierprotein- + isobutyryl-ACP -> CO2 + ACP + 4-methyl-3-oxo-pentanoyl-ACP in the cytosol. 2-methylpropionyl-ACP:malonyl-[acyl-carrier-protein] C-acyltransferase (decarboxylating) (EC 2.3.1.0), encoded by BCER98_RS04905 and fabF [BCER98_RS04910] and BCER98_RS09425 and BCER98_RS11150.
- CoA + 2 H+ + 14-methyl-hexa-decanoyl-ACP <-> fa12coa + ACP in the cytosol. 14-methyl-hexa-decanoyl-ACP:[acyl-carrier-protein] transferase (EC 2.3.1.0), encoded by BCER98_RS16105 and fabD [BCER98_RS12680].
- fa12coa + 1-anteisoheptadecanoyl-sn-glycerol 3-phosphate -> CoA + H+ + 1,2-dianteisoheptadecanoyl-sn-glycerol 3-phosphate in the cytosol. anteisoheptadecanoyl-1-acylglycerol-3-phosphate O-acyltransferase (EC 2.3.1.51), encoded by BCER98_RS01185 and BCER98_RS08560.
- ATP + 1,2-Dianteisoheptadecanoyl-sn-glycerol <-> ADP + 1,2-dianteisoheptadecanoyl-sn-glycerol 3-phosphate in the cytosol. anteisoheptadecanoyl-Diacylglycerol kinase (EC 2.7.1.107), encoded by BCER98_RS15265.
- CTP + 1,2-dianteisoheptadecanoyl-sn-glycerol 3-phosphate <-> PPi + H+ + CDP-1,2-dianteisoheptadecanoylglycerol in the cytosol. anteisoheptadecanoyl-phosphatidate cytidylyltransferase (EC 2.7.7.41), encoded by BCER98_RS12530.
- L-Serine + CDP-1,2-dianteisoheptadecanoylglycerol -> CMP + 2 H+ + Dianteisoheptadecanoylphosphatidylserine in the cytosol. anteisoheptadecanoyl-CDPdiacylglycerol-serine O-phosphatidyltransferase (EC 2.7.8.8), encoded by pssA [BCER98_RS06140].
- 2 H+ + Dianteisoheptadecanoylphosphatidylserine <-> CO2 + Dianteisoheptadecanoylphosphatidylethanolamine in the cytosol. anteisoheptadecanoyl-phosphatidylserine decarboxylase (EC 4.1.1.65), encoded by BCER98_RS15450.
- Glycerol-3-phosphate + CDP-1,2-dianteisoheptadecanoylglycerol <-> CMP + Dianteisoheptadecanoylphosphatidylglycerophosphate in the cytosol. anteisoheptadecanoyl-CDPdiacylglycerol:sn-glycerol-3-phosphate 3-phosphatidyltransferase (EC 2.7.8.5), encoded by pgsA [BCER98_RS12325].
- H2O + Dianteisoheptadecanoylphosphatidylglycerophosphate -> Phosphate + H+ + Dianteisoheptadecanoylphosphatidylglycerol in the cytosol. anteisoheptadecanoyl-Phosphatidylglycerophosphate phosphohydrolase (EC 3.1.3.27), encoded by BCER98_RS05505 and BCER98_RS08820.
- Glycerol-3-phosphate + fa12coa -> CoA + 1-anteisoheptadecanoyl-sn-glycerol 3-phosphate in the cytosol. anteisoheptadecanoyl-glycerol-3-phosphate O-acyltransferase (EC 2.3.1.15), encoded by plsY [BCER98_RS11465] and plsX [BCER98_RS12685].
- CoA + 2 H+ + 12-methyl-tetra-decanoyl-ACP <-> fa4coa + ACP in the cytosol. 12-methyl-tetra-decanoyl-ACP:[acyl-carrier-protein] transferase (EC 2.3.1.0), encoded by BCER98_RS16105 and fabD [BCER98_RS12680].
- Glycerol-3-phosphate + fa4coa -> CoA + 1-anteisopentadecanoyl-sn-glycerol 3-phosphate in the cytosol. anteisopentadecanoyl-glycerol-3-phosphate O-acyltransferase (EC 2.3.1.15), encoded by plsY [BCER98_RS11465] and plsX [BCER98_RS12685].
- fa4coa + 1-anteisopentadecanoyl-sn-glycerol 3-phosphate -> CoA + H+ + 1,2-dianteisopentadecanoyl-sn-glycerol 3-phosphate in the cytosol. anteisopentadecanoyl-1-acylglycerol-3-phosphate O-acyltransferase (EC 2.3.1.51), encoded by BCER98_RS01185 and BCER98_RS08560.
- CTP + 1,2-dianteisopentadecanoyl-sn-glycerol 3-phosphate <-> PPi + H+ + CDP-1,2-dianteisopentadecanoylglycerol in the cytosol. anteisopentadecanoyl-phosphatidate cytidylyltransferase (EC 2.7.7.41), encoded by BCER98_RS12530.
- L-Serine + CDP-1,2-dianteisopentadecanoylglycerol -> CMP + 2 H+ + Dianteisopentadecanoylphosphatidylserine in the cytosol. anteisopentadecanoyl-CDPdiacylglycerol-serine O-phosphatidyltransferase (EC 2.7.8.8), encoded by pssA [BCER98_RS06140].
- 2 H+ + Dianteisopentadecanoylphosphatidylserine <-> CO2 + Dianteisopentadecanoylphosphatidylethanolamine in the cytosol. anteisopentadecanoyl-phosphatidylserine decarboxylase (EC 4.1.1.65), encoded by BCER98_RS15450.
- Glycerol-3-phosphate + CDP-1,2-dianteisopentadecanoylglycerol <-> CMP + Dianteisopentadecanoylphosphatidylglycerophosphate in the cytosol. anteisopentadecanoyl-CDPdiacylglycerol:sn-glycerol-3-phosphate 3-phosphatidyltransferase (EC 2.7.8.5), encoded by pgsA [BCER98_RS12325].
- H2O + Dianteisopentadecanoylphosphatidylglycerophosphate -> Phosphate + H+ + Dianteisopentadecanoylphosphatidylglycerol in the cytosol. anteisopentadecanoyl-Phosphatidylglycerophosphate phosphohydrolase (EC 3.1.3.27), encoded by BCER98_RS05505 and BCER98_RS08820.
- ATP + 1,2-Dianteisopentadecanoyl-sn-glycerol <-> ADP + 1,2-dianteisopentadecanoyl-sn-glycerol 3-phosphate in the cytosol. anteisopentadecanoyl-Diacylglycerol kinase (EC 2.7.1.107), encoded by BCER98_RS15265.
- CoA + 2 H+ + 12-methyl-tridecanoyl-ACP <-> fa1coa + ACP in the cytosol. 12-methyl-tridecanoyl-ACP:[acyl-carrier-protein] transferase (EC 2.3.1.0), encoded by BCER98_RS16105 and fabD [BCER98_RS12680].
- fa1coa + 1-isotetradecanoyl-sn-glycerol 3-phosphate -> CoA + H+ + 1,2-diisotetradecanoyl-sn-glycerol 3-phosphate in the cytosol. isotetradecanoyl-1-acylglycerol-3-phosphate O-acyltransferase (EC 2.3.1.51), encoded by BCER98_RS01185 and BCER98_RS08560.
- CTP + 1,2-diisotetradecanoyl-sn-glycerol 3-phosphate <-> PPi + H+ + CDP-1,2-diisotetradecanoylglycerol in the cytosol. isotetradecanoyl-phosphatidate cytidylyltransferase (EC 2.7.7.41), encoded by BCER98_RS12530.
- L-Serine + CDP-1,2-diisotetradecanoylglycerol -> CMP + 2 H+ + Diisotetradecanoylphosphatidylserine in the cytosol. isotetradecanoyl-CDPdiacylglycerol-serine O-phosphatidyltransferase (EC 2.7.8.8), encoded by pssA [BCER98_RS06140].
- 2 H+ + Diisotetradecanoylphosphatidylserine <-> CO2 + Diisotetradecanoylphosphatidylethanolamine in the cytosol. isotetradecanoyl-phosphatidylserine decarboxylase (EC 4.1.1.65), encoded by BCER98_RS15450.
- Glycerol-3-phosphate + CDP-1,2-diisotetradecanoylglycerol <-> CMP + Diisotetradecanoylphosphatidylglycerophosphate in the cytosol. isotetradecanoyl-CDPdiacylglycerol:sn-glycerol-3-phosphate 3-phosphatidyltransferase (EC 2.7.8.5), encoded by pgsA [BCER98_RS12325].
- H2O + Diisotetradecanoylphosphatidylglycerophosphate -> Phosphate + H+ + Diisotetradecanoylphosphatidylglycerol in the cytosol. isotetradecanoyl-Phosphatidylglycerophosphate phosphohydrolase (EC 3.1.3.27), encoded by BCER98_RS05505 and BCER98_RS08820.
- ATP + 1,2-Diisotetradecanoyl-sn-glycerol <-> ADP + 1,2-diisotetradecanoyl-sn-glycerol 3-phosphate in the cytosol. isotetradecanoyl-Diacylglycerol kinase (EC 2.7.1.107), encoded by BCER98_RS15265.
- Glycerol-3-phosphate + fa1coa -> CoA + 1-isotetradecanoyl-sn-glycerol 3-phosphate in the cytosol. isotetradecanoyl-glycerol-3-phosphate O-acyltransferase (EC 2.3.1.15), encoded by plsY [BCER98_RS11465] and plsX [BCER98_RS12685].
- CoA + 2 H+ + 15-methyl-hexa-decanoyl-ACP <-> fa11coa + ACP in the cytosol. 15-methyl-hexa-decanoyl-ACP:[acyl-carrier-protein] transferase (EC 2.3.1.0), encoded by BCER98_RS16105 and fabD [BCER98_RS12680].
- Glycerol-3-phosphate + fa11coa -> CoA + 1-isoheptadecanoyl-sn-glycerol 3-phosphate in the cytosol. isoheptadecanoyl-glycerol-3-phosphate O-acyltransferase (EC 2.3.1.15), encoded by plsY [BCER98_RS11465] and plsX [BCER98_RS12685].
- fa11coa + 1-isoheptadecanoyl-sn-glycerol 3-phosphate -> CoA + H+ + 1,2-diisoheptadecanoyl-sn-glycerol 3-phosphate in the cytosol. isoheptadecanoyl-1-acylglycerol-3-phosphate O-acyltransferase (EC 2.3.1.51), encoded by BCER98_RS01185 and BCER98_RS08560.
- ATP + 1,2-Diisoheptadecanoyl-sn-glycerol <-> ADP + 1,2-diisoheptadecanoyl-sn-glycerol 3-phosphate in the cytosol. isoheptadecanoyl-Diacylglycerol kinase (EC 2.7.1.107), encoded by BCER98_RS15265.
- CTP + 1,2-diisoheptadecanoyl-sn-glycerol 3-phosphate <-> PPi + H+ + CDP-1,2-diisoheptadecanoylglycerol in the cytosol. isoheptadecanoyl-phosphatidate cytidylyltransferase (EC 2.7.7.41), encoded by BCER98_RS12530.
- L-Serine + CDP-1,2-diisoheptadecanoylglycerol -> CMP + 2 H+ + Diisoheptadecanoylphosphatidylserine in the cytosol. isoheptadecanoyl-CDPdiacylglycerol-serine O-phosphatidyltransferase (EC 2.7.8.8), encoded by pssA [BCER98_RS06140].
- 2 H+ + Diisoheptadecanoylphosphatidylserine <-> CO2 + Diisoheptadecanoylphosphatidylethanolamine in the cytosol. isoheptadecanoyl-phosphatidylserine decarboxylase (EC 4.1.1.65), encoded by BCER98_RS15450.
- Glycerol-3-phosphate + CDP-1,2-diisoheptadecanoylglycerol <-> CMP + Diisoheptadecanoylphosphatidylglycerophosphate in the cytosol. isoheptadecanoyl-CDPdiacylglycerol:sn-glycerol-3-phosphate 3-phosphatidyltransferase (EC 2.7.8.5), encoded by pgsA [BCER98_RS12325].
- H2O + Diisoheptadecanoylphosphatidylglycerophosphate -> Phosphate + H+ + Diisoheptadecanoylphosphatidylglycerol in the cytosol. isoheptadecanoyl-Phosphatidylglycerophosphate phosphohydrolase (EC 3.1.3.27), encoded by BCER98_RS05505 and BCER98_RS08820.
- Isovaleryl-CoA + ACP <-> CoA + H+ + isovaleryl-ACP in the cytosol. 3-methylbutanoyl-CoA:[acyl-carrier-protein] transferase (EC 2.3.1.0), encoded by BCER98_RS16105 and fabD [BCER98_RS12680].
- Malonyl-acyl-carrierprotein- + isovaleryl-ACP -> CO2 + ACP + 5-methyl-3-oxo-hexanoyl-ACP in the cytosol. 3-methylbutanoyl-ACP:malonyl-[acyl-carrier-protein] C-acyltransferase (decarboxylating) (EC 2.3.1.0), encoded by BCER98_RS09425 and fabF [BCER98_RS04910] and BCER98_RS04905 and BCER98_RS11150.
- NADPH + H+ + 5-methyl-3-oxo-hexanoyl-ACP <-> NADP + 5-methyl-3-hydroxy-hexanoyl-ACP in the cytosol. 5-methyl-3-oxo-hexanoyl-ACP:NADP+ oxidoreductase (EC 1.1.1.0), encoded by BCER98_RS08085 and fabG [BCER98_RS12675] and BCER98_RS13750 and BCER98_RS16635 and BCER98_RS07840 and BCER98_RS09440.
- 5-methyl-3-hydroxy-hexanoyl-ACP -> H2O + 5-methyl-trans-hex-2-enoyl-ACP in the cytosol. 5-methyl-3-hydroxy-hexanoyl-ACP hydro-lyase (EC 4.2.1.0), no gene assigned.
- NADH + H+ + 5-methyl-trans-hex-2-enoyl-ACP -> NAD + 5-methyl-hexanoyl-ACP in the cytosol. 5-methyl-trans-hex-2-enoyl-ACP:NAD+ oxidoreductase (A-specific) (EC 1.3.1.0), encoded by fabI [BCER98_RS05055].
- Malonyl-acyl-carrierprotein- + 5-methyl-hexanoyl-ACP -> CO2 + ACP + 7-methyl-3-oxo-octanoyl-ACP in the cytosol. 5-methyl-hexanoyl-ACP:malonyl-[acyl-carrier-protein] C-acyltransferase (decarboxylating) (EC 2.3.1.0), encoded by BCER98_RS09425 and fabF [BCER98_RS04910] and BCER98_RS04905 and BCER98_RS11150.
- NADPH + H+ + 7-methyl-3-oxo-octanoyl-ACP <-> NADP + 7-methyl-3-hydroxy-octanoyl-ACP in the cytosol. 7-methyl-3-oxo-octanoyl-ACP:NADP+ oxidoreductase (EC 1.1.1.0), encoded by BCER98_RS08085 and fabG [BCER98_RS12675] and BCER98_RS13750 and BCER98_RS16635 and BCER98_RS07840 and BCER98_RS09440.
- 7-methyl-3-hydroxy-octanoyl-ACP -> H2O + 7-methyl-trans-oct-2-enoyl-ACP in the cytosol. 7-methyl-3-hydroxy-octanoyl-ACP hydro-lyase (EC 4.2.1.0), no gene assigned.
- NADH + H+ + 7-methyl-trans-oct-2-enoyl-ACP -> NAD + 7-methyl-octanoyl-ACP in the cytosol. 7-methyl-trans-oct-2-enoyl-ACP:NAD+ oxidoreductase (A-specific) (EC 1.3.1.0), encoded by fabI [BCER98_RS05055].
- Malonyl-acyl-carrierprotein- + 7-methyl-octanoyl-ACP -> CO2 + ACP + 9-methyl-3-oxo-decanoyl-ACP in the cytosol. 7-methyl-octanoyl-ACP:malonyl-[acyl-carrier-protein] C-acyltransferase (decarboxylating) (EC 2.3.1.0), encoded by BCER98_RS09425 and BCER98_RS04905 and fabF [BCER98_RS04910] and BCER98_RS11150.
- NADPH + H+ + 9-methyl-3-oxo-decanoyl-ACP <-> NADP + 9-methyl-3-hydroxy-decanoyl-ACP in the cytosol. 9-methyl-3-oxo-decanoyl-ACP:NADP+ oxidoreductase (EC 1.1.1.0), encoded by BCER98_RS08085 and fabG [BCER98_RS12675] and BCER98_RS13750 and BCER98_RS16635 and BCER98_RS07840 and BCER98_RS09440.
- 9-methyl-3-hydroxy-decanoyl-ACP -> H2O + 9-methyl-trans-dec-2-enoyl-ACP in the cytosol. 9-methyl-3-hydroxy-decanoyl-ACP hydro-lyase (EC 4.2.1.0), no gene assigned.
- NADH + H+ + 9-methyl-trans-dec-2-enoyl-ACP -> NAD + 9-methyl-decanoyl-ACP in the cytosol. 9-methyl-trans-dec-2-enoyl-ACP:NAD+ oxidoreductase (A-specific) (EC 1.3.1.0), encoded by fabI [BCER98_RS05055].
- Malonyl-acyl-carrierprotein- + 9-methyl-decanoyl-ACP -> CO2 + ACP + 11-methyl-3-oxo-dodecanoyl-ACP in the cytosol. 9-methyl-decanoyl-ACP:malonyl-[acyl-carrier-protein] C-acyltransferase (decarboxylating) (EC 2.3.1.0), encoded by BCER98_RS04905 and fabF [BCER98_RS04910] and BCER98_RS09425 and BCER98_RS11150.
- NADPH + H+ + 11-methyl-3-oxo-dodecanoyl-ACP <-> NADP + 11-methyl-3-hydroxy-dodecanoyl-ACP in the cytosol. 11-methyl-3-oxo-dodecanoyl-ACP:NADP+ oxidoreductase (EC 1.1.1.0), encoded by BCER98_RS08085 and fabG [BCER98_RS12675] and BCER98_RS13750 and BCER98_RS16635 and BCER98_RS07840 and BCER98_RS09440.
- 11-methyl-3-hydroxy-dodecanoyl-ACP -> H2O + 11-methyl-trans-dodec-2-enoyl-ACP in the cytosol. 11-methyl-3-hydroxy-dodecanoyl-ACP hydro-lyase (EC 4.2.1.0), no gene assigned.
- NADH + H+ + 11-methyl-trans-dodec-2-enoyl-ACP -> NAD + 11-methyl-dodecanoyl-ACP in the cytosol. 11-methyl-trans-dodec-2-enoyl-ACP:NAD+ oxidoreductase (A-specific) (EC 1.3.1.0), encoded by fabI [BCER98_RS05055].
- Malonyl-acyl-carrierprotein- + 11-methyl-dodecanoyl-ACP -> CO2 + ACP + 13-methyl-3-oxo-tetra-decanoyl-ACP in the cytosol. 11-methyl-dodecanoyl-ACP:malonyl-[acyl-carrier-protein] C-acyltransferase (decarboxylating) (EC 2.3.1.0), encoded by BCER98_RS04905 and fabF [BCER98_RS04910] and BCER98_RS09425 and BCER98_RS11150.
- NADPH + H+ + 13-methyl-3-oxo-tetra-decanoyl-ACP <-> NADP + 13-methyl-3-hydroxy-tetra-decanoyl-ACP in the cytosol. 13-methyl-3-oxo-tetra-decanoyl-ACP:NADP+ oxidoreductase (EC 1.1.1.0), encoded by BCER98_RS08085 and fabG [BCER98_RS12675] and BCER98_RS13750 and BCER98_RS16635 and BCER98_RS07840 and BCER98_RS09440.
- 13-methyl-3-hydroxy-tetra-decanoyl-ACP -> H2O + 13-methyl-trans-tetra-dec-2-enoyl-ACP in the cytosol. 13-methyl-3-hydroxy-tetra-decanoyl-ACP hydro-lyase (EC 4.2.1.0), no gene assigned.
- NADH + H+ + 13-methyl-trans-tetra-dec-2-enoyl-ACP -> NAD + 13-methyl-tetra-decanoyl-ACP in the cytosol. 13-methyl-trans-tetra-dec-2-enoyl-ACP:NAD+ oxidoreductase (A-specific) (EC 1.3.1.0), encoded by fabI [BCER98_RS05055].
- Malonyl-acyl-carrierprotein- + 13-methyl-tetra-decanoyl-ACP -> CO2 + ACP + 15-methyl-3-oxo-hexa-decanoyl-ACP in the cytosol. 13-methyl-tetra-decanoyl-ACP:malonyl-[acyl-carrier-protein] C-acyltransferase (decarboxylating) (EC 2.3.1.0), encoded by BCER98_RS09425 and fabF [BCER98_RS04910] and BCER98_RS04905 and BCER98_RS11150.
- NADPH + H+ + 15-methyl-3-oxo-hexa-decanoyl-ACP <-> NADP + 15-methyl-3-hydroxy-hexa-decanoyl-ACP in the cytosol. 15-methyl-3-oxo-hexa-decanoyl-ACP:NADP+ oxidoreductase (EC 1.1.1.0), encoded by BCER98_RS08085 and fabG [BCER98_RS12675] and BCER98_RS13750 and BCER98_RS16635 and BCER98_RS07840 and BCER98_RS09440.
- 15-methyl-3-hydroxy-hexa-decanoyl-ACP -> H2O + 15-methyl-trans-hexa-dec-2-enoyl-ACP in the cytosol. 15-methyl-3-hydroxy-hexa-decanoyl-ACP hydro-lyase (EC 4.2.1.0), no gene assigned.
- NADH + H+ + 15-methyl-trans-hexa-dec-2-enoyl-ACP -> NAD + 15-methyl-hexa-decanoyl-ACP in the cytosol. 15-methyl-trans-hexa-dec-2-enoyl-ACP:NAD+ oxidoreductase (A-specific) (EC 1.3.1.0), encoded by fabI [BCER98_RS05055].
- NADPH + H+ + 4-methyl-3-oxo-pentanoyl-ACP <-> NADP + 4-methyl-3-hydroxy-pentanoyl-ACP in the cytosol. 4-methyl-3-oxo-pentanoyl-ACP:NADP+ oxidoreductase (EC 1.1.1.0), encoded by BCER98_RS08085 and fabG [BCER98_RS12675] and BCER98_RS13750 and BCER98_RS16635 and BCER98_RS07840 and BCER98_RS09440.
- NADPH + H+ + 4-methyl-3-oxo-hexanoyl-ACP <-> NADP + 4-methyl-3-hydroxy-hexanoyl-ACP in the cytosol. 4-methyl-3-oxo-hexanoyl-ACP:NADP+ oxidoreductase (EC 1.1.1.0), encoded by BCER98_RS08085 and fabG [BCER98_RS12675] and BCER98_RS13750 and BCER98_RS16635 and BCER98_RS07840 and BCER98_RS09440.
- 4-methyl-3-hydroxy-hexanoyl-ACP -> H2O + 4-methyl-trans-hex-2-enoyl-ACP in the cytosol. 4-methyl-3-hydroxy-hexanoyl-ACP hydro-lyase (EC 4.2.1.0), no gene assigned.
- NADH + H+ + 4-methyl-trans-hex-2-enoyl-ACP -> NAD + 4-methyl-hexanoyl-ACP in the cytosol. 4-methyl-trans-hex-2-enoyl-ACP:NAD+ oxidoreductase (A-specific) (EC 1.3.1.0), encoded by fabI [BCER98_RS05055].
- Malonyl-acyl-carrierprotein- + 4-methyl-hexanoyl-ACP -> CO2 + ACP + 6-methyl-3-oxo-octanoyl-ACP in the cytosol. 4-methyl-hexanoyl-ACP:malonyl-[acyl-carrier-protein] C-acyltransferase (decarboxylating) (EC 2.3.1.0), encoded by BCER98_RS04905 and fabF [BCER98_RS04910] and BCER98_RS09425 and BCER98_RS11150.
- NADPH + H+ + 6-methyl-3-oxo-octanoyl-ACP <-> NADP + 6-methyl-3-hydroxy-octanoyl-ACP in the cytosol. 6-methyl-3-oxo-octanoyl-ACP:NADP+ oxidoreductase (EC 1.1.1.0), encoded by BCER98_RS08085 and fabG [BCER98_RS12675] and BCER98_RS13750 and BCER98_RS16635 and BCER98_RS07840 and BCER98_RS09440.
- 6-methyl-3-hydroxy-octanoyl-ACP -> H2O + 6-methyl-trans-oct-2-enoyl-ACP in the cytosol. 6-methyl-3-hydroxy-octanoyl-ACP hydro-lyase (EC 4.2.1.0), no gene assigned.
- NADH + H+ + 6-methyl-trans-oct-2-enoyl-ACP -> NAD + 6-methyl-octanoyl-ACP in the cytosol. 6-methyl-trans-oct-2-enoyl-ACP:NAD+ oxidoreductase (A-specific) (EC 1.3.1.0), encoded by fabI [BCER98_RS05055].
- Malonyl-acyl-carrierprotein- + 6-methyl-octanoyl-ACP -> CO2 + ACP + 8-methyl-3-oxo-decanoyl-ACP in the cytosol. 6-methyl-octanoyl-ACP:malonyl-[acyl-carrier-protein] C-acyltransferase (decarboxylating) (EC 2.3.1.0), encoded by BCER98_RS04905 and fabF [BCER98_RS04910] and BCER98_RS09425 and BCER98_RS11150.
- NADPH + H+ + 8-methyl-3-oxo-decanoyl-ACP <-> NADP + 8-methyl-3-hydroxy-decanoyl-ACP in the cytosol. 8-methyl-3-oxo-decanoyl-ACP:NADP+ oxidoreductase (EC 1.1.1.0), encoded by BCER98_RS08085 and fabG [BCER98_RS12675] and BCER98_RS13750 and BCER98_RS16635 and BCER98_RS07840 and BCER98_RS09440.
- 8-methyl-3-hydroxy-decanoyl-ACP -> H2O + 8-methyl-trans-dec-2-enoyl-ACP in the cytosol. 8-methyl-3-hydroxy-decanoyl-ACP hydro-lyase (EC 4.2.1.0), no gene assigned.
- NADH + H+ + 8-methyl-trans-dec-2-enoyl-ACP -> NAD + 8-methyl-decanoyl-ACP in the cytosol. 8-methyl-trans-dec-2-enoyl-ACP:NAD+ oxidoreductase (A-specific) (EC 1.3.1.0), encoded by fabI [BCER98_RS05055].
- Malonyl-acyl-carrierprotein- + 8-methyl-decanoyl-ACP -> CO2 + ACP + 10-methyl-3-oxo-dodecanoyl-ACP in the cytosol. 8-methyl-decanoyl-ACP:malonyl-[acyl-carrier-protein] C-acyltransferase (decarboxylating) (EC 2.3.1.0), encoded by BCER98_RS04905 and fabF [BCER98_RS04910] and BCER98_RS09425 and BCER98_RS11150.
- NADPH + H+ + 10-methyl-3-oxo-dodecanoyl-ACP <-> NADP + 10-methyl-3-hydroxy-dodecanoyl-ACP in the cytosol. 10-methyl-3-oxo-dodecanoyl-ACP:NADP+ oxidoreductase (EC 1.1.1.0), encoded by BCER98_RS08085 and fabG [BCER98_RS12675] and BCER98_RS13750 and BCER98_RS16635 and BCER98_RS07840 and BCER98_RS09440.
- 10-methyl-3-hydroxy-dodecanoyl-ACP -> H2O + 10-methyl-trans-dodec-2-enoyl-ACP in the cytosol. 10-methyl-3-hydroxy-dodecanoyl-ACP hydro-lyase (EC 4.2.1.0), no gene assigned.
- NADH + H+ + 10-methyl-trans-dodec-2-enoyl-ACP -> NAD + 10-methyl-dodecanoyl-ACP in the cytosol. 10-methyl-trans-dodec-2-enoyl-ACP:NAD+ oxidoreductase (A-specific) (EC 1.3.1.0), encoded by fabI [BCER98_RS05055].
- Malonyl-acyl-carrierprotein- + 10-methyl-dodecanoyl-ACP -> CO2 + ACP + 12-methyl-3-oxo-tetra-decanoyl-ACP in the cytosol. 10-methyl-dodecanoyl-ACP:malonyl-[acyl-carrier-protein] C-acyltransferase (decarboxylating) (EC 2.3.1.0), encoded by BCER98_RS04905 and fabF [BCER98_RS04910] and BCER98_RS09425 and BCER98_RS11150.
- NADPH + H+ + 12-methyl-3-oxo-tetra-decanoyl-ACP <-> NADP + 12-methyl-3-hydroxy-tetra-decanoyl-ACP in the cytosol. 12-methyl-3-oxo-tetra-decanoyl-ACP:NADP+ oxidoreductase (EC 1.1.1.0), encoded by BCER98_RS08085 and fabG [BCER98_RS12675] and BCER98_RS13750 and BCER98_RS16635 and BCER98_RS07840 and BCER98_RS09440.
- 12-methyl-3-hydroxy-tetra-decanoyl-ACP -> H2O + 12-methyl-trans-tetra-dec-2-enoyl-ACP in the cytosol. 12-methyl-3-hydroxy-tetra-decanoyl-ACP hydro-lyase (EC 4.2.1.0), no gene assigned.
- NADH + H+ + 12-methyl-trans-tetra-dec-2-enoyl-ACP -> NAD + 12-methyl-tetra-decanoyl-ACP in the cytosol. 12-methyl-trans-tetra-dec-2-enoyl-ACP:NAD+ oxidoreductase (A-specific) (EC 1.3.1.0), encoded by fabI [BCER98_RS05055].
- Malonyl-acyl-carrierprotein- + 12-methyl-tetra-decanoyl-ACP -> CO2 + ACP + 14-methyl-3-oxo-hexa-decanoyl-ACP in the cytosol. 12-methyl-tetra-decanoyl-ACP:malonyl-[acyl-carrier-protein] C-acyltransferase (decarboxylating) (EC 2.3.1.0), encoded by BCER98_RS09425 and fabF [BCER98_RS04910] and BCER98_RS04905 and BCER98_RS11150.
- NADPH + H+ + 14-methyl-3-oxo-hexa-decanoyl-ACP <-> NADP + 14-methyl-3-hydroxy-hexa-decanoyl-ACP in the cytosol. 14-methyl-3-oxo-hexa-decanoyl-ACP:NADP+ oxidoreductase (EC 1.1.1.0), encoded by BCER98_RS08085 and fabG [BCER98_RS12675] and BCER98_RS13750 and BCER98_RS16635 and BCER98_RS07840 and BCER98_RS09440.
- 14-methyl-3-hydroxy-hexa-decanoyl-ACP -> H2O + 14-methyl-trans-hexa-dec-2-enoyl-ACP in the cytosol. 14-methyl-3-hydroxy-hexa-decanoyl-ACP hydro-lyase (EC 4.2.1.0), no gene assigned.
- NADH + H+ + 14-methyl-trans-hexa-dec-2-enoyl-ACP -> NAD + 14-methyl-hexa-decanoyl-ACP in the cytosol. 14-methyl-trans-hexa-dec-2-enoyl-ACP:NAD+ oxidoreductase (A-specific) (EC 1.3.1.0), encoded by fabI [BCER98_RS05055].
- Citrate <-> Isocitrate in the cytosol. citrate hydroxymutase (EC 4.2.1.3), encoded by acnA [BCER98_RS11520].